Butanoate metabolism in Acinetobacter baumannii OIFC035
Subsystem of AGORA2 Acinetobacter baumannii OIFC035, a genome-scale metabolic model of Acinetobacter baumannii OIFC035, version 2.01. It holds 12 reactions and 26 genes.

- Acetoacetyl-CoA + Acetate <=> Acetoacetate + Acetyl-CoA in the cytosol. Acetyl-CoA:acetoacetyl-CoA transferase, reversible (EC 2.8.3.8), encoded by ACIN5035_RS18570 and unknown gene.
- (R)-Acetoin + CoA + NAD+ <=> Acetaldehyde + Acetyl-CoA + H+ + NADH in the cytosol. acetoin dehydrogenase complex (EC 2.3.1.190), encoded by ACIN5035_RS18415 and ACIN5035_RS18405 and ACIN5035_RS18410 and ACIN5035_RS18420.
- Acetate + Butanoyl-CoA <=> Acetyl-CoA + Butyrate in the cytosol. Acetyl-CoA:butyrate-CoA transferase, reversible (EC 2.8.3.8), encoded by unknown gene and ACIN5035_RS18570.
- H+ + trans-Hex-2-enoyl-CoA + NADH <=> Hexanoyl-CoA (n-C6:0CoA) + NAD+ in the cytosol. acyl-CoA dehydrogenase (hexanoyl-CoA) (EC 1.3.8.1), encoded by ACIN5035_RS13420 or ACIN5035_RS22260 or ACIN5035_RS06525 or ACIN5035_RS19250 or ACIN5035_RS06775 or ACIN5035_RS11495.
- R R 2 3 Butanediol + NAD+ <=> (R)-Acetoin + H+ + NADH in the cytosol. R R butanediol dehydrogenase (EC 1.1.1.4), encoded by ACIN5035_RS18430.
- Hydroxymethylglutaryl-CoA => Acetoacetate + Acetyl-CoA in the cytosol. Hydroxymethylglutaryl-CoA lyase (EC 4.1.3.4), encoded by ACIN5035_RS16405 or ACIN5035_RS16160.
- D-Malate + NAD+ => CO2 + NADH + Pyruvate in the cytosol. malate decarboxylating oxidoreductase (decarboxylating) (EC 1.1.1.83), encoded by ACIN5035_RS19990 and ACIN5035_RS19990.
- Acetoacetyl-CoA + H+ + NADPH => (S)-3-hydroxybutanoyl-CoA(4-) + NADP+ in the cytosol. acetoacetyl-CoA reductase reversible, encoded by ACIN5035_RS16230.
- (S)-3-hydroxybutanoyl-CoA(4-) <=> (R)-3-hydroxybutanoyl-CoA(4-) in the cytosol. (S)-3-Hydroxybutanoyl-coa[c] 3-epimerase (EC 5.1.2.3), encoded by ACIN5035_RS11400 or ACIN5035_RS21720.
- (S,S)-2,3-Butanediol + NAD+ <=> (S)-Acetoin + H+ + NADH in the cytosol. (S,S)-Butane-2,3-diol:NAD+ oxidoreductase (EC 1.1.1.76), encoded by ACIN5035_RS18430 or ACIN5035_RS18425.
- crotonoyl-CoA(4-) + H+ + NADH <=> Butanoyl-CoA + NAD+ in the cytosol. acyl-CoA dehydrogenase (butanoyl-CoA) (EC 1.3.8.1), encoded by (ACIN5035_RS06525 or ACIN5035_RS22260 or ACIN5035_RS13420 or ACIN5035_RS06775 or ACIN5035_RS11495 or ACIN5035_RS19250) or (ACIN5035_RS16270 or ACIN5035_RS16215 or ACIN5035_RS22220 or ACIN5035_RS22570 or ACIN5035_RS04685 or ACIN5035_RS05775).
- Butanoyl-CoA + FAD => crotonoyl-CoA(4-) + FADH2 in the cytosol. acyl-CoA dehydrogenase (butanoyl-CoA), encoded by ACIN5035_RS16140.

Genes: ACIN5035_RS11400, ACIN5035_RS21720, ACIN5035_RS18570, ACIN5035_RS06525, ACIN5035_RS22260, ACIN5035_RS13420, ACIN5035_RS06775, ACIN5035_RS11495, ACIN5035_RS19250, ACIN5035_RS16270, ACIN5035_RS16215, ACIN5035_RS22220, ACIN5035_RS22570, ACIN5035_RS04685, ACIN5035_RS05775, ACIN5035_RS16140, ACIN5035_RS18415, ACIN5035_RS18405, ACIN5035_RS18410, ACIN5035_RS18420, ACIN5035_RS18430, ACIN5035_RS16405, ACIN5035_RS16160, ACIN5035_RS19990, ACIN5035_RS16230, ACIN5035_RS18425